Citric acid cycle in Lactobacillus gasseri ATCC 33323 = JCM 1131
Subsystem of Lactobacillus gasseri ATCC 33323 (idlip/cg-pipeline), a genome-scale metabolic model of Lactobacillus gasseri ATCC 33323 = JCM 1131. It holds 5 reactions and 7 genes.

- Fumarate + Menaquinol 8 -> Menaquinone 8 + Succinate in the cytoplasm. fumarate reductase (EC 1.3.99.1), encoded by 324831.17.peg.1067 or 324831.17.peg.48 or 324831.17.peg.837 or 324831.17.peg.494 or 324831.17.peg.893.
- 2-Demethylmenaquinol 8 + Fumarate -> 2-Demethylmenaquinone 8 + Succinate in the cytoplasm. fumarate reductase (EC 1.3.99.1), encoded by 324831.17.peg.1067 or 324831.17.peg.48 or 324831.17.peg.837 or 324831.17.peg.494 or 324831.17.peg.893.
- Fumarate + Ubiquinol-8 -> Ubiquinone-8 + Succinate in the cytoplasm. fumarate reductase (EC 1.3.99.1), no gene assigned.
- Fumarate + H2O <-> (S)-malate(2-) in the cytoplasm. Fumarase (EC 4.2.1.2), encoded by 324831.17.peg.836.
- ATP + Oxaloacetate -> ADP + CO2 + Phosphoenolpyruvate in the cytoplasm. phosphoenolpyruvate carboxykinase (EC 4.1.1.49), encoded by 324831.17.peg.152.

Genes: 324831.17.peg.1067, 324831.17.peg.48, 324831.17.peg.837, 324831.17.peg.494, 324831.17.peg.893, 324831.17.peg.836, 324831.17.peg.152